Zeatin biosynthesis in Caulobacter crescentus (strain ATCC 19089 / CB15)
Subsystem of Path2Models BMID000000141342, a genome-scale metabolic model of Caulobacter crescentus (strain ATCC 19089 / CB15). It holds 1 reaction and 1 gene.
The model assigns no subsystems; reactions are grouped by the KEGG pathway of their KEGG reaction, so a group may be only a fragment of its pathway. Arrows are two-way because the pipeline did not curate directions.

reaction | equation | compartment | EC | gene rule | PMID
MNXR59223_i: delta2-isopentenyl-diphosphate:tRNA isopentenyltransferase | Dimethylallyl diphosphate + polynucleotide <-> diphosphate(3-) + tRNA containing 6-isopentenyladenosine | intracellular | 2.5.1.75, 2.5.1.8 | CC_2098 | -